AGORA2 Escherichia coli O104 H4 str GOS2: Galactose metabolism
Organism: Escherichia coli O104 H4 str GOS2
17 reactions and 23 genes.

reaction | equation | compartment | EC | gene rule | PMID
GAL6PI: galactose-6-phosphate isomerase | 6-Phospho-D-galactose <=> D-Tagatose 6-phosphate | cytosol | 5.3.1.26 | IQC_RS0102745 or WP_000151732.1 | -
GLTPD: Galactitol-1-phosphate dehydrogenase | Galactitol 1-phosphate + NAD+ <=> H+ + NADH + D-Tagatose 6-phosphate | cytosol | 1.1.1.251 | (WP_000844245.1 or IQC_RS0106510) or (IQC_RS0106510 or WP_000844245.1) | -
GALCTND: galactonate dehydratase | D-Galactonate => 2-Dehydro-3-deoxy-D-galactonate + H2O | cytosol | 4.2.1.6 | IQC_RS0100945 or IQC_RS0100945 | -
DDGALK: 2-dehydro-3-deoxygalactonokinase | 2-Dehydro-3-deoxy-D-galactonate + ATP => 2-Dehydro-3-deoxy-D-galactonate 6-phosphate + ADP + H+ | cytosol | 2.7.1.58 | IQC_RS0100955 | -
DDPGALA: 2-dehydro-3-deoxy-6-phosphogalactonate aldolase | 2-Dehydro-3-deoxy-D-galactonate 6-phosphate <=> Glyceraldehyde 3-phosphate + Pyruvate | cytosol | 4.1.2.21 | IQC_RS0100950 or IQC_RS0109100 | -
TGBPA: Tagatose-bisphosphate aldolase | D-Tagatose 1,6-biphosphate <=> Dihydroxyacetone phosphate + Glyceraldehyde 3-phosphate | cytosol | 4.1.2.40 | IQC_RS0115635 | -
GTLPOR: galactitol-1-phosphate:NAD+ oxidoreductase | Galactitol 1-phosphate + NAD+ <=> L-Tagatose 6-phosphate + NADH | cytosol | - | WP_000844245.1 or IQC_RS0106510 | -
KLGH: 3-Ketolactose galactohydrolase | 3-Ketolactose + H2O <=> 3-Keto-beta-D-galactose + beta D-glucose | cytosol | - | IQC_RS0104970 | -
LACZ: b-galactosidase | H2O + Lactose => D-Galactose + D-glucose | cytosol | 3.2.1.23 | IQC_RS0104970 or IQC_RS0104970 | -
DGALOR: D-Galactose:NAD+ 1-oxidoreductase | D-Galactose + H+ + NADH <=> galactitol + NAD+ | cytosol | - | WP_001058807.1 | -
GALOR: D-Galactose:NADP+ 1-Oxidoreductase | D-Galactose + H+ + NADPH <=> galactitol + NADP+ | cytosol | 1.1.1.21 | WP_001058807.1 | -
GALK: Galactokinase | ATP + D-Galactose => ADP + D-galactopyranose 1-phosphate + H+ | cytosol | 2.7.1.6 | WP_000053415.1 or IQC_RS0110885 | -
GALT: Galactose-1-Phosphate Uridylyltransferase | D-galactopyranose 1-phosphate + H+ + UTP <=> Diphosphate + UDP-D-galactose(2-) | cytosol | 2.7.7.10, 2.7.7.64 | WP_000191531.1 or IQC_RS0110880 | -
UDPG4E: UDPglucose 4-Epimerase | UDPglucose <=> UDP-D-galactose(2-) | cytosol | 5.1.3.2 | IQC_RS0110875 or IQC_RS0109380 or WP_001265438.1 | -
UGLT: UDPglucose-Hexose-1-Phosphate Uridylyltransferase | D-galactopyranose 1-phosphate + UDPglucose <=> D-Glucose 1-phosphate + UDP-D-galactose(2-) | cytosol | 2.7.7.12 | - | -
GALU: UTP-Glucose-1-Phosphate Uridylyltransferase | D-Glucose 1-phosphate + H+ + UTP <=> Diphosphate + UDPglucose | cytosol | 2.7.7.9 | IQC_RS0109375 or WP_000183060.1 or WP_000718995.1 or IQC_RS0113555 | -
LHAH: 1,4-Lactone hydroxyacylhydrolase | 1,4-Lactone + H2O <=> 4-Hydroxyacid + H+ | cytosol | - | WP_000635545.1 | -

Genes: IQC_RS0100955, IQC_RS0100950, IQC_RS0109100, WP_001058807.1, IQC_RS0102745, WP_000151732.1, IQC_RS0100945, WP_000053415.1, IQC_RS0110885, WP_000191531.1, IQC_RS0110880, IQC_RS0109375, WP_000183060.1, WP_000718995.1, IQC_RS0113555, WP_000844245.1, IQC_RS0106510, IQC_RS0104970, WP_000635545.1, IQC_RS0115635, IQC_RS0110875, IQC_RS0109380, WP_001265438.1